Fructose and mannose metabolism - Burkholderiales bacterium GJ-E10
KEGG pathway bbag00051
Organism: Burkholderiales bacterium GJ-E10 (Prokaryotes > Bacteria > Betaproteobacteria > unclassified Burkholderiales)
Derived from the reference map by orthology, which does not show that the pathway is active here.
Only part of this genome's gene assignments is listed here.
Class: Metabolism > Carbohydrate metabolism

GDP-Man biosynthesis, Fru-6P => GDP-Man (module M01000, complete in this genome)
1. D-Fructose 6-phosphate <=> D-Mannose 6-phosphate. D-Mannose 6-phosphate <=> D-Fructose 6-phosphate (R00772, EC 5.3.1.8). Catalysed by mannose-1-phosphate guanylyltransferase / mannose-6-phosphate isomerase: E1O_12970.
2. D-Mannose 6-phosphate <=> D-Mannose 1-phosphate (R01818, EC 5.4.2.8). Catalysed by phosphomannomutase: E1O_12680, E1O_12810; phosphomannomutase / phosphoglucomutase: E1O_07810.
3. D-Mannose 1-phosphate => GDP-mannose. GTP + D-Mannose 1-phosphate <=> Diphosphate + GDP-mannose (R00885, EC 2.7.7.13). Catalysed by mannose-1-phosphate guanylyltransferase / mannose-6-phosphate isomerase: E1O_12970.

GDP-6-deoxy-Tal biosynthesis, GDP-Man => GDP-6-deoxy-Tal (module M01019, complete in this genome)
1. GDP-mannose => GDP-4-dehydro-6-deoxy-D-mannose. GDP-mannose <=> GDP-4-dehydro-6-deoxy-D-mannose + H2O (R00888, EC 4.2.1.47). Catalysed by GDPmannose 4,6-dehydratase: E1O_12920.
2. GDP-4-dehydro-6-deoxy-D-mannose => GDP-6-deoxy-D-talose. GDP-6-deoxy-D-talose + NAD+ <=> GDP-4-dehydro-6-deoxy-D-mannose + NADH + H+ (R03396, EC 1.1.1.135). Catalysed by GDP-6-deoxy-D-talose 4-dehydrogenase: E1O_12910. Alternatively: GDP-6-deoxy-D-talose + NADP+ <=> GDP-4-dehydro-6-deoxy-D-mannose + NADPH + H+ (R03398, EC 1.1.1.135). Catalysed by GDP-6-deoxy-D-talose 4-dehydrogenase: E1O_12910.

Further reactions
- D-Fructose => D-Fructose 6-phosphate. ATP + D-Fructose <=> ADP + D-Fructose 6-phosphate (R00760, EC 2.7.1.4). Catalysed by fructokinase: E1O_27630.
- D-Fructose 6-phosphate => D-Fructose 1,6-bisphosphate. ATP + D-Fructose 6-phosphate <=> ADP + D-Fructose 1,6-bisphosphate (R00756, EC 2.7.1.11). Catalysed by ATP-dependent phosphofructokinase / diphosphate-dependent phosphofructokinase: E1O_07830.
- D-Fructose 1,6-bisphosphate => D-Fructose 6-phosphate. D-Fructose 1,6-bisphosphate + H2O <=> D-Fructose 6-phosphate + Orthophosphate (R00762, EC 3.1.3.11). Catalysed by fructose-1,6-bisphosphatase I / sedoheptulose-1,7-bisphosphatase: E1O_14830.
- D-Fructose 6-phosphate <=> D-Fructose 1,6-bisphosphate. Diphosphate + D-Fructose 6-phosphate <=> Orthophosphate + D-Fructose 1,6-bisphosphate (R00764, EC 2.7.1.90). Catalysed by ATP-dependent phosphofructokinase / diphosphate-dependent phosphofructokinase: E1O_07830.
- D-Fructose 1,6-bisphosphate <=> D-Glyceraldehyde 3-phosphate. D-Fructose 1,6-bisphosphate <=> Glycerone phosphate + D-Glyceraldehyde 3-phosphate (R01068, EC 4.1.2.13). Catalysed by fructose-bisphosphate aldolase, class I: E1O_24920; fructose-bisphosphate aldolase, class II: E1O_00220.
- D-Glyceraldehyde 3-phosphate <=> Glycerone phosphate (R01015, EC 5.3.1.1). Catalysed by triosephosphate isomerase (TIM): E1O_07210.
- D-Fructose 1-phosphate <=> Glycerone phosphate + D-Glyceraldehyde (R02568, EC 4.1.2.13). Catalysed by fructose-bisphosphate aldolase, class I: E1O_24920; fructose-bisphosphate aldolase, class II: E1O_00220.
- D-Mannose => D-Mannose 6-phosphate. Protein N(pi)-phospho-L-histidine + D-Mannose <=> Protein histidine + D-Mannose 6-phosphate (R02630, EC 2.7.1.191). Catalysed by mannose PTS system EIIA component: E1O_29960.

Modules complete in this genome
- GDP-Man biosynthesis, Fru-6P => GDP-Man (M01000)
- GDP-6-deoxy-Tal biosynthesis, GDP-Man => GDP-6-deoxy-Tal (M01019)
